Path2Models BMID000000141193: Fatty acid elongation
Organism: Capnocytophaga ochracea (strain ATCC 27872 / DSM 7271 / JCM 12966 / VPI 2845)
2 reactions and 3 genes.
The model assigns no subsystems; reactions are grouped by the KEGG pathway of their KEGG reaction, so a group may be only a fragment of its pathway. Arrows are two-way because the pipeline did not curate directions.

1. Palmitoyl-CoA hydrolase, EC 3.1.2.2, 3.1.2.22
   H2O + palmitoyl-CoA ⇌ H(+) + palmitate + CoA  (intracellular)
   Genes: COCH_RS06880 or COCH_RS07660

2. (S)-Hydroxydecanoyl-CoA hydro-lyase, EC 4.2.1.17, 4.2.1.74
   H2O + trans-dec-2-enoyl-CoA ⇌ (S)-3-hydroxydecanoyl-CoA  (intracellular)
   Genes: MetaCyc_GH5D_37_MONOMER

Genes: COCH_RS06880, COCH_RS07660, MetaCyc_GH5D_37_MONOMER